SRR9220460.asm1 (Gibbons-Lab/2021_microbiome_course_data): Glutamate metabolism
Organism: an organism or community that the file does not name
7 reactions and 13 genes.
The model file names no subsystems; reactions are grouped by the subsystem or pathway that their identifiers have in BiGG, VMH, KEGG or MetaCyc, so a group may be only a fragment of its pathway.

reaction | equation | compartment | EC | gene rule | PMID
UDPACGLP: UDP N acetylglucosamine diphosphorylase | N-Acetyl-D-glucosamine 1-phosphate + H+ + UTP ⇌ Diphosphate + UDP-N-acetyl-D-galactosamine | cytosol | 2.7.7.23 | - | -
GLNS: Glutamine synthetase | ATP + L-Glutamate + Ammonium → ADP + L-Glutamine + H+ + Phosphate | cytosol | 6.3.1.2 | k141_334_7 | -
GLUN: Glutaminase | L-Glutamine + H2O → L-Glutamate + Ammonium | cytosol | 1.4.1.13, 1.4.7.1, 3.5.1.2, 3.5.1.38, 4.3.3.6, 6.3.4.2, 6.3.5.2, 6.3.5.4, 6.3.5.5 | k141_234_10 or k141_234_9 or k141_378_38 or k141_406_84 or k141_494_8 or k141_58_17 | -
GLUDxi: Glutamate dehydrogenase  NAD | L-Glutamate + H2O + NAD+ ⇌ 2-Oxoglutarate + H+ + NADH + Ammonium | cytosol | 1.4.1.2, 1.4.1.3, 1.4.1.4 | k141_72_11 | -
GLUDy: Glutamate dehydrogenase (NADP) | L-Glutamate + H2O + NADP+ ⇌ 2-Oxoglutarate + H+ + NADPH + Ammonium | cytosol | 1.4.1.13, 1.4.1.3, 1.4.1.4 | k141_72_11 or (k141_334_17 and k141_406_84) | -
GLUSx: Glutamate synthase  NADH2 | 2-Oxoglutarate + L-Glutamine + H+ + NADH → 2 L-Glutamate + NAD+ | cytosol | 1.4.1.14 | k141_309_16 or k141_334_17 or k141_406_84 or (k141_301_17 and k141_334_17) or (k141_334_16 and k141_334_17) | -
GLUSy: Glutamate synthase (NADPH) | 2-Oxoglutarate + L-Glutamine + H+ + NADPH → 2 L-Glutamate + NADP+ | cytosol | 1.4.1.13 | k141_149_9 or k141_309_16 or k141_334_17 or k141_406_84 or (k141_334_16 and k141_334_17) or (k141_334_17 and k141_406_84) | -

Genes: k141_334_7, k141_72_11, k141_334_17, k141_406_84, k141_234_10, k141_234_9, k141_378_38, k141_494_8, k141_58_17, k141_309_16, k141_301_17, k141_334_16, k141_149_9